One subsystem of Kiwi (AsaLap/PlantGEMs), a genome-scale metabolic model of an organism or community that the file does not name: 18 reactions and 40 genes.

1. carbonic anhydrase 1, chloroplast / carbonate dehydratase 1 (CA1), EC 4.2.1.1
   H2O_m + CO2_m => H+_m + HCO3-  (mitochondrion)
   Genes: PSS14017 or PSR95204 or PSR98464 or PSS23639 or PSS13585 or PSR84844 or PSR87579 or PSS30384 or PSS13585 or PSR84844 or PSR87579 or PSS30384 or PSS30384 or PSR87579 or PSS13585 or PSR84844 or PSS01775 or PSR87579 or PSS30384 or PSS13585 or PSR84844

2. glutamate dehydrogenase, putative, mitochondrial, EC 1.4.1.2, 1.4.1.4
   L-Glutamate_m + NAD+ + H2O_m => 2-Oxoglutarate_m + NH3_m + NADH + H+_m  (mitochondrion)
   Genes: PSS18046 or PSS07368

3. glutamate-ammonia ligase (EC 6.3.1.2) precursor, chloroplast (clone lambdaAtgsl1) (pir||S18600); chloroplast and mitochondrial
   ATP_m + L-Glutamate_m + NH3_m => ADP_m + L-Glutamine_m + Orthophosphate_m  (mitochondrion)
   Genes: PSR96519 or PSS26775 or PSR92677 or PSR85184 or PSS01464 or PSS30055 or PSR96519 or PSS26775 or PSR92677 or PSR85184 or PSS01464 or PSS30055 or PSS01464 or PSR85184 or PSR92677 or PSS26775 or PSR96519 or PSR96519 or PSS26775 or PSR92677 or PSS01464 or PSR85184 or PSS30055

4. phenylalanine ammonia-lyase 1 (PAL1), EC 4.3.1.24, 4.3.1.25
   L-Phenylalanine <=> trans-Cinnamate + NH3_c  (cytosol)
   Genes: PSS23706 or PSR89950 or PSR86583 or PSS23657 or PSS05082 or PSS33397 or PSS05081 or PSS23706 or PSR86583 or PSS05082 or PSR89950 or PSS23657 or PSS33397 or PSS05081 or PSS23706 or PSS23657 or PSR86583 or PSR89950 or PSS05082 or PSS33397 or PSS05081 or PSS05082 or PSS23706 or PSR89950 or PSR86583 or PSS23657 or PSS33397 or PSS05081

5. glutamine synthetase, putative, cytosolic, EC 6.3.1.2
   ATP_c + L-Glutamate_c + NH3_c <=> ADP_c + Orthophosphate_c + L-Glutamine_c  (cytosol)
   Genes: PSR96519 or PSS26775 or PSR92677 or PSR85184 or PSS01464 or PSS30055 or PSR96519 or PSS26775 or PSR92677 or PSR85184 or PSS01464 or PSS30055 or PSS01464 or PSR85184 or PSR92677 or PSS26775 or PSR96519 or PSR96519 or PSS26775 or PSR92677 or PSS01464 or PSR85184 or PSS30055

6. Carbon-dioxide:ammonia ligase, EC 6.3.4.16
   2 ATP_c + NH3_c + CO2_c + H2O_c <=> 2 ADP_c + Orthophosphate_c + Carbamoyl phosphate  (cytosol)
   Genes: PSR89995 or PSR95166 or PSR86621

7. glutamate synthase [NADH], chloroplast, putative, EC 1.4.1.13
   L-Glutamine_c + NADPH + 2-Oxoglutarate_c + H+_c => 2 L-Glutamate_c + NADP+  (cytosol)
   Genes: PSS04444 Closed in the default model.

8. glutamate dehydrogenase, putative, EC 1.4.1.2, 1.4.1.3
   L-Glutamate_c + NAD+ + H2O_c => 2-Oxoglutarate_c + NH3_c + NADH + H+_c  (cytosol)
   Genes: PSS21094 or PSS36264 or PSS32453 or PSS34391 or PSS21094 or PSS36264 or PSS34391 or PSS32453

9. ferredoxin--nitrite reductase, putative, EC 1.7.7.1
   Nitrite_c + 6 Reduced ferredoxin + 7 H+_c => 6 Oxidized ferredoxin + NH3_c + 2 H2O_c  (cytosol)
   Genes: PSS29334

10. carbonic anhydrase 1, chloroplast / carbonate dehydratase 1 (CA1), EC 4.2.1.1
   H2O_c + CO2_c => HCO3- + H+_c  (cytosol)
   Genes: PSS14017 or PSR95204 or PSR98464 or PSS23639 or PSS13585 or PSR84844 or PSR87579 or PSS30384 or PSS13585 or PSR84844 or PSR87579 or PSS30384 or PSS30384 or PSR87579 or PSS13585 or PSR84844 or PSS01775 or PSR87579 or PSS30384 or PSS13585 or PSR84844

11. aminomethyltransferase, putative, EC 2.1.2.10
   Glycine_c + Tetrahydrofolate + NAD+ <=> 5,10-Methylenetetrahydrofolate + NH3_c + CO2_c + NADH + H+_c  (cytosol)
   Genes: PSS24825

12. asparagine synthetase 1 [glutamine-hydrolyzing] / glutamine-dependent asparagine synthetase 1 (ASN1), EC 6.3.5.4
   ATP_c + L-Aspartate_c + L-Glutamine_c + H2O_c => L-Asparagine + AMP_c + Pyrophosphate_c + L-Glutamate_c  (cytosol)
   Genes: PSS36697 or PSS21507 or PSS09498 or PSR86177 or PSS36697 or PSS21507 or PSS09498 or PSR86177 or PSS36697

13. glutamate synthase, chloroplast (GLU2) / ferredoxin-dependent glutamate synthase (Fd-GOGAT 2), EC 1.4.7.1
   L-Glutamine_p + 2 Reduced ferredoxin + 2-Oxoglutarate_p => 2 L-Glutamate_p + 2 Oxidized ferredoxin  (compartment p)
   Genes: PSS01743 or PSS15725 or PSS01743 or PSS15725

14. glutamate-ammonia ligase (EC 6.3.1.2) precursor, chloroplast (clone lambdaAtgsl1) (pir||S18600); chloroplast and mitochondrial
   ATP_p + L-Glutamate_p + NH3_p => ADP_p + Orthophosphate_p + L-Glutamine_p  (compartment p)
   Genes: PSR96519 or PSS26775 or PSR92677 or PSR85184 or PSS01464 or PSS30055 or PSR96519 or PSS26775 or PSR92677 or PSR85184 or PSS01464 or PSS30055 or PSS01464 or PSR85184 or PSR92677 or PSS26775 or PSR96519 or PSR96519 or PSS26775 or PSR92677 or PSS01464 or PSR85184 or PSS30055

15. glutamate synthase, NADH-dependent glutamate synthase, located in plastid, EC 1.4.1.14
   L-Glutamine_p + 2-Oxoglutarate_p + NADH + H+_p => 2 L-Glutamate_p + NAD+  (compartment p)
   Genes: PSS04444 Closed in the default model.

16. carbonic anhydrase 1, chloroplast / carbonate dehydratase 1 (CA1), EC 4.2.1.1
   CO2_p + H2O_p => H+_p + HCO3-  (compartment p)
   Genes: PSS14017 or PSR95204 or PSR98464 or PSS23639 or PSS13585 or PSR84844 or PSR87579 or PSS30384 or PSS13585 or PSR84844 or PSR87579 or PSS30384 or PSS30384 or PSR87579 or PSS13585 or PSR84844 or PSS01775 or PSR87579 or PSS30384 or PSS13585 or PSR84844

17. ferredoxin--nitrite reductase, putative, EC 1.7.7.1
   Nitrite_p + 6 Reduced ferredoxin + 7 H+_p => NH3_p + 2 H2O_p + 6 Oxidized ferredoxin  (compartment p)
   Genes: PSS29334

18. Carbon-dioxide:ammonia ligase, EC 6.3.4.16
   2 ATP_p + NH3_p + CO2_p + H2O_p => 2 ADP_p + Orthophosphate_p + Carbamoyl phosphate  (compartment p)
   Genes: PSR89995 or PSR95166 or PSR86621 Closed in the default model.

Genes: PSS01743, PSS15725, PSS04444, PSS14017, PSR95204, PSR98464, PSS23639, PSS13585, PSR84844, PSR87579, PSS30384, PSS01775, PSS21094, PSS36264, PSS32453, PSS34391, PSS18046, PSS07368, PSR96519, PSS26775, PSR92677, PSR85184, PSS01464, PSS30055, PSS36697, PSS21507, PSS09498, PSR86177, PSS23706, PSR89950, PSR86583, PSS23657, PSS05082, PSS33397, PSS05081, PSS29334, PSS24825, PSR89995, PSR95166, PSR86621

Subsystem: Nitrogen metabolism